Bacterial digestion in an organism or community that the file does not name
Subsystem of combined_model (LewisLabUCSD/celegans_reconciliation), a genome-scale metabolic model of an organism or community that the file does not name. It holds 31 reactions and 5 genes.

- => Bacteria in diet in the extracellular space. Bacterial uptake, encoded by NA.
- 6 ATP [cytosol] + 6 H2O [cytosol] + Bacteria in diet [extracellular space] => 6 ADP [cytosol] + 6 H+ [cytosol] + 6 Phosphate [cytosol] + 0.129212 phospholipid component of E. coli diet [extracellular space] + Soluble pool in bacterial diet [extracellular space] + 5.03713 Protein component of bacterial diet [extracellular space] + 0.027377 Peptidoglycan subunit of bacteria [extracellular space] + 0.152754 glycogen (bacteria) [extracellular space] + 0.008331 Lipopolysaccharide (bacteria) [extracellular space] + 0.099745 DNA component of bacterial diet [extracellular space] + 0.636031 RNA component of bacterial diet [extracellular space]. Bacterial degradation, encoded by NA.
- DNA component of bacterial diet [extracellular space] => DNA component of bacterial diet [cytosol]. Bacterial DNA uptake during digestion, encoded by NA.
- DNA component of bacterial diet => 0.246507 dAMP + 0.253493 dGMP + 0.253493 dCMP + 0.246507 dTMP in the cytosol. Bacterial DNA degradation, encoded by ND.
- glycogen (bacteria) [extracellular space] => glycogen (bacteria) [cytosol]. glycogen assimilation, encoded by NA.
- 0.5 Phosphate + glycogen (bacteria) => 0.5 D-Glucose 1-phosphate + 0.5 Limited dextrin 1 in the cytosol. bacterial glycogen degradation, encoded by T22F3.3.
- Lipopolysaccharide (bacteria) => KDO(2)-lipid (A) (bacteria) + Outer section of lipopolysaccharide (bacteria) in the extracellular space. Bacterial LPS degradation into lipa (inner LPS plus first two outer monomers) and outerlps BAC (the rest of LPS), encoded by ND.
- KDO(2)-lipid (A) (bacteria) [extracellular space] => KDO(2)-lipid (A) (bacteria) [cytosol]. Bacterial lipa (inner LPS and first two monomers of outer section) uptake, encoded by NA.
- 5 H2O + 4 NADH + KDO(2)-lipid (A) (bacteria) => 4 NAD+ + 2 Pyruvate + 2 alpha-D-Ribose 5-phosphate + 2 D-Glucosamine + Dodecanoate (n-C12:0) + 5 tetradecanoate (n-C14:0) in the cytosol. Bacterial lipa (inner LPS and first two monomers of outer section) degradation, encoded by ND.
- Outer section of lipopolysaccharide (bacteria) [extracellular space] => Outer section of lipopolysaccharide (bacteria) [cytosol]. Bacterial outer LPS (except for the first two monomers embedded in lipa) uptake, encoded by NA.
- 4 H+ + 10 H2O + 2 NADH + Outer section of lipopolysaccharide (bacteria) => 9 alpha-D-Glucose + 2 NAD+ + Pyruvate + 2 Ethanolamine in the cytosol. Bacterial outer LPS (except for the first two monomers embedded in lipa) degradation, encoded by ND.
- Peptidoglycan subunit of bacteria [extracellular space] => Peptidoglycan subunit of bacteria [cytosol]. Bacterial peptidoglycan uptake during digestion, encoded by NA.
- H+ + 8 H2O + Peptidoglycan subunit of bacteria => CO2 + L-Glutamate + 3 L-Alanine + 2 N-Acetyl-D-glucosamine + L-Lysine + D-Lactate in the cytosol. Bacterial peptidoglycan degradation, encoded by ND.
- phospholipid component of E. coli diet => 0.179791 Phosphatidylglycerol (bacteria) + 0.750046 Phosphatidylethanolamine (bacteria) + 0.020146 Phosphatidylserine (bacteria) + 0.050017 Cardiolipin (bacteria) in the extracellular space. Bacterial phospholipid composition, encoded by NA.
- Cardiolipin (bacteria) [extracellular space] => Cardiolipin (bacteria) [cytosol]. Bacterial cardiolipin uptake, encoded by NA.
- Cardiolipin (bacteria) => Phosphatidylglycerol (bacteria) + Phosphatidate (bacteria) in the cytosol. Bacterial cardiolipin degradation (major components), encoded by NA.
- 3 H2O + Phosphatidate (bacteria) => H+ + Phosphate + Glycerol + 2 R total from bacterial diet in the cytosol. Bacterial phosphatidate degradation, encoded by C07E3.9 or Y69A2AL.2.
- R total from bacterial diet => 0.430027 Hexadecanoate (n-C16:0) + 0.056282 tetradecanoate (n-C14:0) + 0.09472 Vaccenic acid + 0.042082 Palmitoleic acid + 0.311026 cis-9,10-methylenehexadecanoic acid + 0.065863 cis-11,12-methyleneoctadecanoic acid in the cytosol. Bacterial fatty acid composition, encoded by NA.
- 3 H2O + Phosphatidylglycerol (bacteria) => 3 H+ + Glycerol 3-phosphate + Glycerol + 2 R total from bacterial diet in the cytosol. Bacterial phosphatidylglycerol degradation, encoded by C07E3.9 or Y69A2AL.2.
- Phosphatidylethanolamine (bacteria) [extracellular space] => Phosphatidylethanolamine (bacteria) [cytosol]. Bacterial phosphatidylethanolamine uptake, encoded by NA.
- 2 H2O + Phosphatidylethanolamine (bacteria) => 2 H+ + sn-Glycero-3-phosphoethanolamine + 2 R total from bacterial diet in the cytosol. Bacterial phosphatidylethanolamine degradation, encoded by C07E3.9 or Y69A2AL.2.
- Phosphatidylglycerol (bacteria) [extracellular space] => Phosphatidylglycerol (bacteria) [cytosol]. Bacterial phosphatidylglycerol uptake, encoded by NA.
- Phosphatidylserine (bacteria) [extracellular space] => Phosphatidylserine (bacteria) [cytosol]. Bacterial phosphatidylserine uptake, encoded by NA.
- 3 H2O + Phosphatidylserine (bacteria) => 3 H+ + O-Phospho-L-serine + Glycerol + 2 R total from bacterial diet in the cytosol. Bacterial phosphatidylserine degradation, encoded by C07E3.9 or Y69A2AL.2.
- Protein component of bacterial diet [extracellular space] => Protein component of bacterial diet [cytosol]. Bacterial peptide uptake during digestion, encoded by NA.
- Protein component of bacterial diet => 0.049203 L-Glutamine + 0.049203 L-Glutamate + 0.04507 L-Aspartate + 0.096044 L-Alanine + 0.114544 Glycine + 0.04507 L-Asparagine + 0.040346 L-Serine + 0.047432 L-Threonine + 0.017123 L-Cysteine + 0.028735 L-Methionine + 0.04133 L-Proline + 0.017713 L-Histidine + 0.025782 L-Tyrosine + 0.034639 L-Phenylalanine + 0.010628 L-Tryptophan + 0.055304 L-Arginine + 0.084235 L-Leucine + 0.05432 L-Isoleucine + 0.064161 L-Lysine + 0.079118 L-Valine in the cytosol. Bacterial peptide degradation, encoded by ND.
- RNA component of bacterial diet [extracellular space] => RNA component of bacterial diet [cytosol]. Bacterial RNA uptake during digestion, encoded by NA.
- RNA component of bacterial diet => 0.267606 AMP + 0.197183 CMP + 0.317684 GMP + 0.217527 UMP in the cytosol. Bacterial RNA degradation, encoded by ND.
- Soluble pool in bacterial diet => 0.001172 FMN + 0.000443 Riboflavin + 0.002774 FAD + 0.00625 Molybdate + 1e-05 Ubiquinone-8 + 0.00016 Thiamin + 0.000903 Thiamine diphosphate + 1e-05 Adenosylcobalamin + 1e-05 Selenocysteine + 1e-05 Cob(I)alamin + 1.8e-05 Protoheme + 0.0001 Pyridoxine + 0.000893 Fe2+ + 0.0001 Pyridoxamine + 1e-05 Folate + 0.004018 N-acetyl-L-ornithine + 1e-05 (R)-Pantothenate + 0.000102 Pyridoxal + 1e-05 trimethylamine + 1e-05 O-Acetyl-L-serine in the extracellular space. Bacterial soluble pool composition, encoded by NA.
- 2 H2O + Thiamine diphosphate => H+ + 2 Phosphate + Thiamin in the extracellular space. dephosphorylation of thiamine pyrophosphate, encoded by NA.
- AMP => in the extracellular space. AMP excretion, encoded by NA.